Cardiolipin Biosynthesis CL(16:0/17:0/i-18:0/a-25:0) (SMP0301958)

Organism: Mus musculus
Category: Metabolite Pathway / Metabolic

Summary
Cardiolipin (CL) is an important component of the inner mitochondrial membrane where it constitutes about 20% of the total lipid composition. It is essential for the optimal function of numerous enzymes that are involved in mitochondrial energy metabolism (Wikipedia). Cardiolipin biosynthesis occurs mainly in the mitochondria, but there also exists an alternative synthesis route for CDP-diacylglycerol that takes place in the endoplasmic reticulum. This second route may supplement this pathway. All membrane-localized enzymes are coloured dark green in the image. First, dihydroxyacetone phosphate (or glycerone phosphate) from glycolysis is used by the cytosolic enzyme glycerol-3-phosphate dehydrogenase [NAD(+)] to synthesize sn-glycerol 3-phosphate. Second, the mitochondrial outer membrane enzyme glycerol-3-phosphate acyltransferase esterifies an acyl-group to the sn-1 position of sn-glycerol 3-phosphate to form 1-acyl-sn-glycerol 3-phosphate (lysophosphatidic acid or LPA). Third, the enzyme 1-acyl-sn-glycerol-3-phosphate acyltransferase converts LPA into phosphatidic acid (PA or 1,2-diacyl-sn-glycerol 3-phosphate) by esterifying an acyl-group to the sn-2 position of the glycerol backbone. PA is then transferred to the inner mitochondrial membrane to continue cardiolipin synthesis. Fourth, magnesium-dependent phosphatidate cytidylyltransferase catalyzes the conversion of PA into CDP-diacylglycerol. Fifth, CDP-diacylglycerol--glycerol-3-phosphate 3-phosphatidyltransferase synthesizes phosphatidylglycerophosphate (PGP). Sixth, phosphatidylglycerophosphatase and protein-tyrosine phosphatase dephosphorylates PGP to form phosphatidylglycerol (PG). Last, cardiolipin synthase catalyzes the synthesis of cardiolipin by transferring a phosphatidyl group from a second CDP-diacylglycerol to PG. It requires a divalent metal cation cofactor.

References
PMID 3027100, PMID 3755721, PMID 3015943, PMID 1721057, PMID 16682971, PMID 16141072